Pathway: Oxidative phosphorylation - Pediococcus pentosaceus SL4
KEGG pathway ppen00190
Organism: Pediococcus pentosaceus SL4 (Prokaryotes > Bacteria > Bacilli > Pediococcus)
Genes are placed on KEGG's reference pathway by orthology. The organism may not use every step.
Class: Metabolism > Energy metabolism

Genes
T256_06510: F0F1 ATP synthase subunit alpha [K02111; EC 7.1.2.2, 7.2.2.1]
T256_06500: F0F1 ATP synthase subunit beta [K02112; EC 7.1.2.2, 7.2.2.1]
T256_06505: F0F1 ATP synthase subunit gamma [K02115]
T256_06515: F0F1 ATP synthase subunit delta [K02113]
T256_06495: F0F1 ATP synthase subunit epsilon [K02114]
T256_06530: F0F1 ATP synthase subunit [K02108]
T256_06520: F0F1 ATP synthase subunit [K02109]
T256_06525: F0F1 ATP synthase subunit [K02110]

Modules complete in this genome
F-type ATPase, prokaryotes and chloroplasts (M00157)
